One subsystem of Leptolyngbya_sp.O-77 (paromita98/RECONSTRUCTION-OF-GENOME-SCALE-METABOLIC-MODEL), a genome-scale metabolic model of an organism or community that the file does not name: 6 reactions and 3 genes.

1. acetyl-CoA:L-serine O-acetyltransferase, EC 2.3.1.30
   Acetyl-CoA + L-Serine => CoA + O-Acetyl-L-serine  (cytosol)
   Genes: NZ_AP017367_1_2873318_2872671 or NZ_AP017367_1_5257556_5258188

2. O3-acetyl-L-serine:hydrogen-sulfide 2-amino-2-carboxyethyltransferase, EC 2.5.1.47
   O-Acetyl-L-serine + H2S => Acetate + L-Cysteine  (cytosol)
   Genes: NZ_AP017367_1_1041820_1042749

3. O3-Acetyl-L-serine acetate-lyase (adding hydrogen sulfide), EC 2.5.1.47
   O-Acetyl-L-serine + H2S2O3 <=> H+ + Acetate + S-sulfocysteine  (cytosol)
   Genes: NZ_AP017367_1_1041820_1042749

4. cysteine synthase (Selenide), EC 2.5.1.47
   O-Acetyl-L-serine + Selenide <=> H+ + Acetate + L-Selenocysteine  (cytosol)
   Genes: NZ_AP017367_1_1041820_1042749

5. O3-Acetyl-L-serine acetate-lyase (adding hydrogen sulfide), EC 2.5.1.47
   O-Acetyl-L-serine + Selenide => H+ + Acetate + Selenocysteine  (cytosol)
   Genes: NZ_AP017367_1_1041820_1042749

6. O3-acetyl-L-serine:thiosulfate 2-amino-2-carboxyethyltransferase (reducing, L-cysteine-forming), EC 2.5.1.47
   O-Acetyl-L-serine + H2S2O3 + trdrd => H+ + Acetate + Sulfite + L-Cysteine + trdox  (cytosol)
   Genes: NZ_AP017367_1_1041820_1042749

Subsystem: L-cysteine biosynthesis I